chorismate biosynthesis from 3-dehydroquinate in an organism or community that the file does not name
Subsystem of GCA_003086385-draft (mjrimon/Sulfolobus-panGEM), a genome-scale metabolic model of an organism or community that the file does not name. It holds 6 reactions and 5 genes.

reaction | equation | compartment | EC | gene rule | PMID
rxn01739_c0: ATP:shikimate 3-phosphotransferase | ATP + Shikimate -> H+ + ADP + 3-phosphoshikimate | cytosol | 2.7.1.71 | PVU68173.1 | -
rxn02476_c0: Phosphoenolpyruvate:3-phosphoshikimate 5-O-(1-carboxyvinyl)-transferase | Phosphoenolpyruvate + 3-phosphoshikimate <-> Phosphate + 5-O--1-Carboxyvinyl-3-phosphoshikimate | cytosol | 2.5.1.19 | PVU68166.1 | -
rxn01255_c0: 5-O-(1-Carboxyvinyl)-3-phosphoshikimate phosphate-lyase (chorismate-forming) | 5-O--1-Carboxyvinyl-3-phosphoshikimate -> Phosphate + Chorismate | cytosol | 4.2.3.5, 4.6.1.4 | PVU68167.1 | -
rxn01740_c0: Shikimate:NADP+ 3-oxidoreductase | NADP + Shikimate <-> H+ + NADPH + 3-Dehydroshikimate | cytosol | 1.1.1.25 | PVU68168.1 | -
rxn01741_c0: Shikimate:NADP+ 5-oxidoreductase | NADP + Shikimate <-> H+ + NADPH + 5-Dehydroshikimate | cytosol | 1.1.1.25 | PVU68168.1 | -
rxn02213_c0: 3-Dehydroquinate hydro-lyase | 5-Dehydroquinate -> H2O + 3-Dehydroshikimate | cytosol | 4.2.1.10 | PVU68165.1 | -

Genes: PVU68167.1, PVU68173.1, PVU68168.1, PVU68165.1, PVU68166.1